Quinone Biosynthesis in an organism or community that the file does not name
Subsystem of universal_model_io (krotlkpt/D_glgC_FBA), a genome-scale metabolic model of an organism or community that the file does not name. It holds 18 reactions.
The model file names no subsystems; reactions are grouped by the subsystem or pathway that their identifiers have in BiGG, VMH, KEGG or MetaCyc, so a group may be only a fragment of its pathway.

1. Trans pentaprenyltranstransferase  mitochondrial, EC 2.5.1.-
   Isopentenyl diphosphate + All trans Pentaprenyl diphosphate C25H41O7P2 => All trans Hexaprenyl diphosphate C30H49O7P2 + Diphosphate  (mitochondrion)
   Rhea http://identifiers.org/rhea/22635

2. Hydroxybenzoate octaprenyltransferase  mitochondrial, EC 2.5.1.39
   4-Hydroxybenzoate + All trans Hexaprenyl diphosphate C30H49O7P2 => 3 Hexaprenyl 4 hydroxybenzoate C37H53O3 + Diphosphate  (mitochondrion)
   Rhea http://identifiers.org/rhea/44559

3. HBZOPT6
   4-Hydroxybenzoate + All-trans-Octaprenyl diphosphate (5 repeating units) => 3 Hexaprenyl 4 hydroxybenzoate C37H53O3 + Diphosphate  (cytosol)

4. 3 Hexaprenyl 4 5 dihydroxybenzoate hydroxylase  mitochondrial
   3 Hexaprenyl 4 hydroxybenzoate C37H53O3 + 0.5 O2 => 3 Hexaprenyl 4 5 dihydroxybenzoate C37H53O4  (cytosol)

5. OPHBDC6
   3 Hexaprenyl 4 hydroxybenzoate C37H53O3 + H+ => 2-Octaprenylphenol (5 repeating units) + CO2  (cytosol)

6. OPHHX6
   2-Octaprenylphenol (5 repeating units) + 0.5 O2 => 2-Octaprenyl-6-hydroxyphenol (5 repeating units)  (cytosol)

7. HBZOPT6m
   4-Hydroxybenzoate + All-trans-Octaprenyl diphosphate (5 repeating units) => 3 Hexaprenyl 4 hydroxybenzoate C37H53O3 + Diphosphate  (mitochondrion)

8. OMPHHX6m
   2-Octaprenyl-6-methoxyphenol (5 repeating units) + 0.5 O2 => 2-Octaprenyl-6-methoxy-1,4-benzoquinol (5 repeating units)  (mitochondrion)

9. OMBZLM6m
   2-Octaprenyl-6-methoxy-1,4-benzoquinol (5 repeating units) + S-Adenosyl-L-methionine => 2-Octaprenyl3-methyl-6-methoxy-1,4-benzoquinol (5 repeating units) + S-Adenosyl-L-homocysteine + H+  (mitochondrion)

10. OMMBLHX6m
   2-Octaprenyl3-methyl-6-methoxy-1,4-benzoquinol (5 repeating units) + 0.5 O2 => 2-Octaprenyl-3-methyl-5-hydroxy-6-methoxy-1,4-benzoquinol (5 repeating units)  (mitochondrion)

11. DMQMT6m
   2-Octaprenyl-3-methyl-5-hydroxy-6-methoxy-1,4-benzoquinol (5 repeating units) + S-Adenosyl-L-methionine => S-Adenosyl-L-homocysteine + H+ + Ubiquinol 6 C39H60O4  (mitochondrion)

12. S adenosyl L methionine3 hexaprenyl 4 5 dihydroxylate O methyltransferase  mitochondrial, EC 2.1.1.114
   3 Hexaprenyl 4 5 dihydroxybenzoate C37H53O4 + S-Adenosyl-L-methionine => 3 Hexaprenyl 4 hydroxy 5 methoxybenzoate C38H55O4 + S-Adenosyl-L-homocysteine + H+  (mitochondrion)
   Rhea http://identifiers.org/rhea/14124

13. 3 Hexaprenyl 4 hydroxy 5 methoxybenzoate decarboxylase  mitochondrial, EC 4.1.1
   3 Hexaprenyl 4 hydroxy 5 methoxybenzoate C38H55O4 => 2 Hexaprenyl 6 methoxyphenol C37H56O2 + CO2  (mitochondrion)
   Rhea http://identifiers.org/rhea/44771

14. 2 Hexaprenyl 6 methoxyphenol monooxygenase  mitochondrial
   2 Hexaprenyl 6 methoxyphenol C37H56O2 + O2 => 2 Hexaprenyl 6 methoxy 1 4 benzoquinone C37H54O3 + H2O  (mitochondrion)

15. 2 hexaprenyl 6 methoxy 1 4 benzoquinone methyltransferase  mitochondrial
   2 Hexaprenyl 6 methoxy 1 4 benzoquinone C37H54O3 + S-Adenosyl-L-methionine => 2 hexaprenyl 3 methyl 6 methoxy 1 4 benzoquinone C38H56O3 + S-Adenosyl-L-homocysteine + H+  (mitochondrion)

16. 2 hexaprenyl 3 methyl 6 methoxy 1 4 benzoquinone monooxygenase  mitochondrial
   2 hexaprenyl 3 methyl 6 methoxy 1 4 benzoquinone C38H56O3 + 0.5 O2 => 2 hexaprenyl 3 methyl 5 hydroxy 6 methoxy 1 4 benzoquinone C38H56O4  (mitochondrion)

17. 2 hexaprenyl 3 methyl 5 hydroxy 6 methoxy 1 4 benzoquinone methyltransferase  mitochondrial
   2 hexaprenyl 3 methyl 5 hydroxy 6 methoxy 1 4 benzoquinone C38H56O4 + S-Adenosyl-L-methionine => S-Adenosyl-L-homocysteine + H+ + Ubiquinone 6 C39H58O4  (mitochondrion)

18. OHPHM6n
   2-Octaprenyl-6-hydroxyphenol (5 repeating units) + S-Adenosyl-L-methionine => 2-Octaprenyl-6-methoxyphenol (5 repeating units) + S-Adenosyl-L-homocysteine + H+  (nucleus)